Pantothenate and CoA biosynthesis - Agrobacterium vitis VAR03-1
KEGG pathway avf00770
Organism: Agrobacterium vitis VAR03-1 (Prokaryotes > Bacteria > Alphaproteobacteria > Agrobacterium)
The steps and any description are KEGG's general ones. This genome's genes are matched to them by orthology.
Only part of this genome's gene assignments is listed here.
Class: Metabolism > Metabolism of cofactors and vitamins

Coenzyme A biosynthesis, pantothenate => CoA (module M00120, complete in this genome):
1) Pantothenate => D-4'-Phosphopantothenate. ATP + Pantothenate <=> ADP + D-4'-Phosphopantothenate (R03018, EC 2.7.1.33). Catalysed by type I pantothenate kinase: coaA (RvVAR031_04110).
2) D-4'-Phosphopantothenate => (R)-4'-Phosphopantothenoyl-L-cysteine. CTP + D-4'-Phosphopantothenate + L-Cysteine <=> CMP + Diphosphate + (R)-4'-Phosphopantothenoyl-L-cysteine (R04231, EC 6.3.2.5). Catalysed by phosphopantothenoylcysteine decarboxylase / phosphopantothenate---cysteine ligase: dfp (RvVAR031_06820).
3) (R)-4'-Phosphopantothenoyl-L-cysteine => Pantetheine 4'-phosphate. (R)-4'-Phosphopantothenoyl-L-cysteine <=> Pantetheine 4'-phosphate + CO2 (R03269, EC 4.1.1.36). Catalysed by phosphopantothenoylcysteine decarboxylase / phosphopantothenate---cysteine ligase: dfp.
4) Pantetheine 4'-phosphate <=> Dephospho-CoA. ATP + Pantetheine 4'-phosphate <=> Diphosphate + Dephospho-CoA (R03035, EC 2.7.7.3). Catalysed by pantetheine-phosphate adenylyltransferase: coaD (RvVAR031_20030).
5) Dephospho-CoA => CoA. ATP + Dephospho-CoA <=> ADP + CoA (R00130, EC 2.7.1.24). Catalysed by dephospho-CoA kinase: coaE (RvVAR031_03820).

Pyrimidine degradation, uracil => beta-alanine, thymine => 3-aminoisobutanoate (module M00046, complete in this genome):
1) Uracil <=> 5,6-Dihydrouracil. 5,6-Dihydrouracil + NAD+ <=> Uracil + NADH + H+ (R00977, EC 1.3.1.1). Catalysed by dihydropyrimidine dehydrogenase (NAD+) subunit PreT: gltB2 (RvVAR031_27500); dihydropyrimidine dehydrogenase (NAD+) subunit PreA: RvVAR031_27510.
2) 5,6-Dihydrouracil => 3-Ureidopropionate. 5,6-Dihydrouracil + H2O <=> 3-Ureidopropionate (R02269, EC 3.5.2.2). Catalysed by dihydropyrimidinase: dht (RvVAR031_27570).
3) 3-Ureidopropionate => beta-Alanine. 3-Ureidopropionate + H2O <=> beta-Alanine + CO2 + Ammonia (R00905, EC 3.5.1.6). Catalysed by beta-ureidopropionase / N-carbamoyl-L-amino-acid hydrolase: RvVAR031_27550, RvVAR031_pl00010, RvVAR031_pl05010.
4) New starting compound: Thymine => (R)-5,6-Dihydrothymine. (R)-5,6-Dihydrothymine + NAD+ <=> Thymine + NADH + H+ (R11026, EC 1.3.1.1). Catalysed by dihydropyrimidine dehydrogenase (NAD+) subunit PreT: gltB2; dihydropyrimidine dehydrogenase (NAD+) subunit PreA: RvVAR031_27510.
5) (R)-5,6-Dihydrothymine => (R)-3-Ureidoisobutyrate. (R)-5,6-Dihydrothymine + H2O <=> (R)-3-Ureidoisobutyrate (R03055, EC 3.5.2.2). Catalysed by dihydropyrimidinase: dht.
6) (R)-3-Ureidoisobutyrate => (R)-3-Amino-2-methylpropanoate. (R)-3-Ureidoisobutyrate + H2O <=> (R)-3-Amino-2-methylpropanoate + CO2 + Ammonia (R04666, EC 3.5.1.6). Catalysed by beta-ureidopropionase / N-carbamoyl-L-amino-acid hydrolase: RvVAR031_27550, RvVAR031_pl00010, RvVAR031_pl05010.

Pantothenate biosynthesis, valine/L-aspartate => pantothenate (module M00119, partly present):
1) L-Valine <=> 3-Methyl-2-oxobutanoic acid. L-Valine + 2-Oxoglutarate <=> 3-Methyl-2-oxobutanoic acid + L-Glutamate (R01214, EC 2.6.1.42). Catalysed by branched-chain amino acid aminotransferase: ilvE (RvVAR031_12690), RvVAR031_13760.
2) 3-Methyl-2-oxobutanoic acid => 2-Dehydropantoate. 5,10-Methylenetetrahydrofolate + 3-Methyl-2-oxobutanoic acid + H2O <=> Tetrahydrofolate + 2-Dehydropantoate (R01226, EC 2.1.2.11). Catalysed by 3-methyl-2-oxobutanoate hydroxymethyltransferase: panB (RvVAR031_23830).
3) 2-Dehydropantoate <=> (R)-Pantoate. Reaction R02472.
4) New starting compound: L-Aspartate => beta-Alanine. Reaction R00489.
5) (R)-Pantoate + beta-Alanine => Pantothenate. ATP + (R)-Pantoate + beta-Alanine <=> AMP + Diphosphate + Pantothenate (R02473, EC 6.3.2.1). Catalysed by pantoate--beta-alanine ligase: panC (RvVAR031_23820).

Further reactions:
* 3-Aminopropanal => beta-Alanine. 3-Aminopropanal + NAD+ + H2O <=> beta-Alanine + NADH + H+ (R00904, EC 1.2.1.3). Catalysed by aldehyde dehydrogenase (NAD+): RvVAR031_28470, RvVAR031_43060.
* Pantetheine 4'-phosphate <=> Dephospho-CoA. Dephospho-CoA + H2O <=> Pantetheine 4'-phosphate + AMP (R03036, EC 3.6.1.9). Catalysed by nucleoside triphosphate diphosphatase: mazG (RvVAR031_18990).
* CoA + Apo-[acyl-carrier protein] => Acyl-carrier protein + Adenosine 3',5'-bisphosphate. CoA + Apo-[acyl-carrier protein] <=> Adenosine 3',5'-bisphosphate + Acyl-carrier protein (R01625, EC 2.7.8.7). Catalysed by enterobactin synthetase component D / holo-[acyl-carrier protein] synthase: RvVAR031_33830.
* Pyruvate => (S)-2-Acetolactate. (S)-2-Acetolactate + CO2 <=> 2 Pyruvate (R00226, EC 2.2.1.6). Catalysed by acetolactate synthase I/II/III large subunit: ilvI (RvVAR031_23530), iivG (RvVAR031_24520); acetolactate synthase I/III small subunit: ilvH (RvVAR031_23520).
* (S)-2-Acetolactate => (R)-2,3-Dihydroxy-3-methylbutanoate. (R)-2,3-Dihydroxy-3-methylbutanoate + NADP+ <=> (S)-2-Acetolactate + NADPH + H+ (R04439, EC 1.1.1.86). Catalysed by ketol-acid reductoisomerase: ilvC (RvVAR031_23340).
* (R)-2,3-Dihydroxy-3-methylbutanoate => 3-Methyl-2-oxobutanoic acid. (R)-2,3-Dihydroxy-3-methylbutanoate <=> 3-Methyl-2-oxobutanoic acid + H2O (R04441, EC 4.2.1.9). Catalysed by dihydroxy-acid dehydratase: ilvD (RvVAR031_20290).
* Pantetheine => Pantetheine 4'-phosphate. ATP + Pantetheine <=> ADP + Pantetheine 4'-phosphate (R02971, EC 2.7.1.33). Catalysed by type I pantothenate kinase: coaA.
* N-((R)-Pantothenoyl)-L-cysteine => (R)-4'-Phosphopantothenoyl-L-cysteine. ATP + N-((R)-Pantothenoyl)-L-cysteine <=> ADP + (R)-4'-Phosphopantothenoyl-L-cysteine (R04391, EC 2.7.1.33). Catalysed by type I pantothenate kinase: coaA.

Modules complete in this genome:
* Valine/isoleucine biosynthesis, pyruvate => valine / 2-oxobutanoate => isoleucine (M00019)
* Pyrimidine degradation, uracil => beta-alanine, thymine => 3-aminoisobutanoate (M00046)
* Coenzyme A biosynthesis, pantothenate => CoA (M00120)
